One subsystem of KBase model GCF_000504125.1, a genome-scale metabolic model of Enterococcus mundtii QU 25: 10 reactions and 8 genes.
The model file names no subsystems; reactions are grouped by the subsystem or pathway that their identifiers have in BiGG, VMH, KEGG or MetaCyc, so a group may be only a fragment of its pathway.

- Phosphate + N-Ribosylnicotinamide ⇌ H+ + Nicotinamide + Ribose 1-phosphate in the cytosol. N-Ribosylnicotinamide:orthophosphate ribosyltransferase (EC 2.4.2.1), encoded by EMQU_RS00345 and EMQU_RS00350 and EMQU_RS09160.
- H2O + Nicotinamide → NH3 + Niacin in the cytosol. Nicotinamide amidohydrolase (EC 3.5.1.19, 3.5.1.4), encoded by EMQU_RS02835.
- Phosphate + Nicotinate D-ribonucleoside ⇌ H+ + Niacin + Ribose 1-phosphate in the cytosol. Nicotinate D-ribonucleoside:orthophosphate ribosyltransferase (EC 2.4.2.1), encoded by EMQU_RS00345 and EMQU_RS00350 and EMQU_RS09160.
- PPi + Nicotinate ribonucleotide ⇌ PRPP + Niacin in the cytosol. Nicotinate D-ribonucleotide:diphosphate phosphoribosyltransferase (EC 2.4.2.11), encoded by EMQU_RS11715.
- H+ + PRPP + Quinolinate → CO2 + PPi + Nicotinate ribonucleotide in the cytosol. Nicotinate-nucleotide:pyrophosphate phosphoribosyltransferase (carboxylating) (EC 2.4.2.19), no gene assigned.
- ATP + Nicotinate ribonucleotide ⇌ PPi + Deamido-NAD in the cytosol. ATP:nicotinamide-nucleotide adenylyltransferase (EC 2.7.7.1, 2.7.7.18), encoded by EMQU_RS04795.
- ATP + NH3 + Deamido-NAD → NAD + PPi + AMP + 2 H+ in the cytosol. deamido-NAD+:ammonia ligase (AMP-forming) (EC 6.3.1.5, 6.3.5.1), encoded by EMQU_RS11710.
- ATP + NAD ⇌ NADP + ADP + H+ in the cytosol. ATP:NAD+ 2'-phosphotransferase (EC 2.7.1.23), encoded by EMQU_RS12450.
- O2 + L-Aspartate → H2O2 + H+ + Iminoaspartate in the cytosol. L-aspartate:oxygen oxidoreductase (EC 1.4.3.16), no gene assigned.
- Glycerone-phosphate + Iminoaspartate → 2 H2O + Phosphate + Quinolinate in the cytosol. glycerone phosphate:iminosuccinate alkyltransferase (cyclizing) (EC 2.5.1.72), no gene assigned.

Subsystem: Nicotinate and nicotinamide metabolism